Fatty acid ester pathway in Saccharomyces cerevisiae S288C
Subsystem of The Consensus Genome-Scale Metabolic Model of Yeast (hongzhonglu/digital_cell_course), a genome-scale metabolic model of Saccharomyces cerevisiae S288C. It holds 30 reactions and 23 genes.

1. alcohol acyltransferase (hexanoyl-CoA), EC 2.3.1.84
   ethanol + hexanoyl-CoA ⇌ CoA + ethyl hexanoate  (mitochondrion)
   Genes: EHT1 [YBR177C] or EEB1 [YPL095C]
   KEGG R00627
   Note: added for FA ester pathways (PR #190)

2. alcohol acyltransferase (octanoyl-CoA), EC 2.3.1.84
   ethanol + octanoyl-CoA ⇌ CoA + ethyl octanoate  (mitochondrion)
   Genes: EHT1 [YBR177C] or EEB1 [YPL095C]
   KEGG R00627
   Note: added for FA ester pathways (PR #190)

3. alcohol acyltransferase (butyryl-CoA), EC 2.3.1.84
   ethanol + butanoyl-CoA ⇌ CoA + ethyl butanoate  (mitochondrion)
   Genes: EHT1 [YBR177C] or EEB1 [YPL095C]
   KEGG R00627
   Note: added for FA ester pathways (PR #190)

4. alcohol acyltransferase (decanoyl-CoA), EC 2.3.1.84
   ethanol + decanoyl-CoA ⇌ CoA + ethyl decanoate  (mitochondrion)
   Genes: EHT1 [YBR177C] or EEB1 [YPL095C]
   KEGG R00627
   Note: added for FA ester pathways (PR #190)

5. pyruvate decarboxylase (aldedyde-forming), EC 4.1.1.1
   2-oxobutanoate + H+ → CO2 + propanal  (cytoplasm)
   Genes: PDC6 [YGR087C] or PDC1 [YLR044C] or PDC5 [YLR134W]
   KEGG R00636
   Note: added for FA ester pathways (PR #190)

6. aldehyde dehydrogenase (1-propanol, NAD), EC 1.1.1.-, 1.1.1.1, 1.1.1.284
   H+ + NADH + propanal → NAD + propanol  (cytoplasm)
   Genes: ADH5 [YBR145W] or SFA1 [YDL168W] or ADH1 [YOL086C]
   KEGG R00754
   Note: added for FA ester pathways (PR #190)

7. aldehyde dehydrogenase (1-propanol, NADP), EC 1.1.1.-, 1.1.1.2
   H+ + NADPH + propanal → NADP(+) + propanol  (cytoplasm)
   Genes: ADH7 [YCR105W] or YPR1 [YDR368W] or ADH6 [YMR318C]
   Note: added for FA ester pathways (PR #190)

8. aldehyde dehydrogenase, EC 1.2.1.5
   H2O + NAD + propanal ⇌ H+ + NADH + propionate  (cytoplasm)
   Genes: ALD2 [YMR170C] or ALD3 [YMR169C] or ALD4 [YOR374W]
   Note: added for FA ester pathways (PR #190)

9. aldehyde dehydrogenase (1-propanol, NAD), EC 1.1.1.1
   H+ + NADH + propanal → NAD + propanol  (mitochondrion)
   Genes: ADH4 [YGL256W] or ADH3 [YMR083W]
   Note: added for FA ester pathways (PR #190)

10. 2-oxo acid decarboxylase, EC 4.1.1.1
   4-methylthio-2-oxobutanoate + H+ ⇌ CO2 + methional  (cytoplasm)
   Genes: ARO9 [YHR137W]
   KEGG R00636
   Note: added for FA ester pathways (PR #190)

11. aldehyde dehydrogenase (methionol, NAD), EC 1.1.1.-, 1.1.1.1, 1.1.1.284
   H+ + NADH + methional → NAD + methionol  (cytoplasm)
   Genes: ADH5 [YBR145W] or SFA1 [YDL168W] or ADH1 [YOL086C]
   KEGG R00754
   Note: added for FA ester pathways (PR #190)

12. aldehyde dehydrogenase (methionol, NADP), EC 1.1.1.-, 1.1.1.2
   H+ + NADPH + methional → NADP(+) + methionol  (cytoplasm)
   Genes: ADH7 [YCR105W] or YPR1 [YDR368W] or ADH6 [YMR318C]
   Note: added for FA ester pathways (PR #190)

13. aldehyde dehydrogenase (methionol, NAD), EC 1.1.1.1
   H+ + NADH + methional → NAD + methionol  (mitochondrion)
   Genes: ADH4 [YGL256W] or ADH3 [YMR083W]
   Note: added for FA ester pathways (PR #190)

14. pyruvate decarboxylase (hydroxy-phenyl), EC 4.1.1.1
   3-(4-hydroxyphenyl)pyruvate + H+ → CO2 + (4-hydroxyphenyl)acetaldehyde  (cytoplasm)
   Genes: PDC6 [YGR087C] or PDC1 [YLR044C] or PDC5 [YLR134W]
   Note: added for FA ester pathways (PR #190)

15. aldehyde dehydrogenase (tyrosol, NAD), EC 1.1.1.-, 1.1.1.1, 1.1.1.284
   H+ + NADH + (4-hydroxyphenyl)acetaldehyde → NAD + tyrosol  (cytoplasm)
   Genes: ADH5 [YBR145W] or SFA1 [YDL168W] or ADH1 [YOL086C]
   Note: added for FA ester pathways (PR #190)

16. aldehyde dehydrogenase (tyrosol, NADP), EC 1.1.1.-, 1.1.1.2
   H+ + NADPH + (4-hydroxyphenyl)acetaldehyde → NADP(+) + tyrosol  (cytoplasm)
   Genes: ADH7 [YCR105W] or YPR1 [YDR368W] or ADH6 [YMR318C]
   Note: added for FA ester pathways (PR #190)

17. aldehyde dehydrogenase (tyrosol, NAD), EC 1.1.1.1
   H+ + NADH + (4-hydroxyphenyl)acetaldehyde → NAD + tyrosol  (mitochondrion)
   Genes: ADH4 [YGL256W] or ADH3 [YMR083W]
   Note: added for FA ester pathways (PR #190)

18. short-chain-fatty-acid-CoA ligase (propionate), EC 6.2.1.3
   ATP + CoA + propionate ⇌ AMP + diphosphate + propionyl-CoA  (peroxisome)
   Genes: FAA1 [YOR317W] or FAA2 [YER015W] or FAA3 [YIL009W] or FAA4 [YMR246W]
   Note: added for FA ester pathways (PR #190)

19. alcohol acyltransferase (propionyl-CoA), EC 2.3.1.84
   ethanol + propionyl-CoA ⇌ CoA + ethyl propionate  (mitochondrion)
   Genes: EHT1 [YBR177C] or EEB1 [YPL095C]
   Note: added for FA ester pathways (PR #190)

20. ethyl-(2S)-lactate esterase, c, EC 3.1.-.-
   (S)-lactate + ethanol + H+ ⇌ H2O + ethyl (2S)-lactate  (cytoplasm)
   Genes: IAH1 [YOR126C]
   Note: Volatile esters and polyphosphate curation (PR #337)

21. ethyl-(2R)-lactate esterase, c, EC 3.1.-.-
   (R)-lactate + ethanol + H+ ⇌ H2O + ethyl (2R)-lactate  (cytoplasm)
   Genes: IAH1 [YOR126C]
   Note: Volatile esters and polyphosphate curation (PR #337)

22. diethyl-succinate esterase, c, EC 3.1.-.-
   2 ethanol + 2 H+ + succinate ⇌ 2 H2O + diethyl succinate  (cytoplasm)
   Genes: IAH1 [YOR126C]
   Note: Volatile esters and polyphosphate curation (PR #337)

23. monoethyl-succinate esterase, c, EC 3.1.-.-
   ethanol + H+ + succinate ⇌ H2O + monoethyl succinate  (cytoplasm)
   Genes: IAH1 [YOR126C]
   Note: Volatile esters and polyphosphate curation (PR #337)

24. ethyl-benzoate esterase, c, EC 3.1.-.-
   ethanol + H+ + Benzoate ⇌ H2O + ethyl benzoate  (cytoplasm)
   Genes: IAH1 [YOR126C]
   Note: Volatile esters and polyphosphate curation (PR #337)

25. ethyl-pyruvate esterase, c, EC 3.1.-.-
   ethanol + H+ + pyruvate ⇌ H2O + ethyl pyruvate  (cytoplasm)
   Genes: IAH1 [YOR126C]
   Note: Volatile esters and polyphosphate curation (PR #337)

26. benzyl-acetate esterase, c, EC 3.1.-.-
   acetate + H+ + benzyl alcohol ⇌ H2O + benzyl acetate  (cytoplasm)
   Genes: IAH1 [YOR126C]
   Note: Volatile esters and polyphosphate curation (PR #337)

27. isobutyraldehyde dehydrogenase, c, EC 1.2.1.3
   H2O + isobutyraldehyde + NAD ⇌ 2 H+ + NADH + isobutyrate  (cytoplasm)
   Genes: ALD4 [YOR374W] or ALD6 [YPL061W]
   KEGG R00538
   Note: Volatile esters and polyphosphate curation (PR #337)

28. ethyl-isobutyrate esterase, c, EC 3.1.-.-
   ethanol + H+ + isobutyrate ⇌ H2O + ethyl isobutyrate  (cytoplasm)
   Genes: IAH1 [YOR126C]
   Note: Volatile esters and polyphosphate curation (PR #337)

29. 2-methylbutanal dehydrogenase, c, EC 1.2.1.3
   2-methylbutanal + H2O + NAD ⇌ 2 H+ + NADH + 2-methylbutyrate  (cytoplasm)
   Genes: ALD4 [YOR374W] or ALD6 [YPL061W]
   KEGG R00538
   Note: Volatile esters and polyphosphate curation (PR #337)

30. ethyl-2-methylbutyrate esterase, c, EC 3.1.-.-
   ethanol + H+ + 2-methylbutyrate ⇌ H2O + ethyl 2-methylbutyrate  (cytoplasm)
   Genes: IAH1 [YOR126C]
   Note: Volatile esters and polyphosphate curation (PR #337)

Genes: EHT1, EEB1, PDC6, PDC1, PDC5, ADH5, SFA1, ADH1, ADH4, ADH3, ADH7, YPR1, ADH6, ARO9, ALD2, ALD3, ALD4, FAA1, FAA2, FAA3, FAA4, IAH1, ALD6